1382926.3 (emmamglass/PATHGENN): Glycerolipid metabolism
Organism: Helicobacter pylori oki828
4 reactions and 4 genes.
The model file names no subsystems; reactions are grouped by the subsystem or pathway that their identifiers have in BiGG, VMH, KEGG or MetaCyc, so a group may be only a fragment of its pathway.
Identifiers like rxy:Rxyl_0854 are KEGG genes, often of other species, which seem to stand in for this genome's matching genes.

1. Phosphatidylglycerol:Membrane-Derived-Oligosaccharide-D-Glucose Glycerophosphotransferase (rxn06850_c), EC 2.7.8.20
   Diglucosyl-diacylglycerol + Phosphatidylglycerol <=> Glycerophosphoglycoglycerolipid + 1,2-Diacyl-sn-glycerol  (cytosol)
   Genes: rxy:Rxyl_0854 or mhw:ACT01_07725

2. ATP:1,2-diacylglycerol 3-phosphotransferase (rxn06139_c), EC 2.7.1.107
   1,2-Diacyl-sn-glycerol + ATP <=> 1,2-diacyl-sn-glycerol 3-phosphate + ADP + H+  (cytosol)
   Genes: hef:HPF16_0711

3. UDPglucose:1,2-diacylglycerol 3-D-glucosyltransferase (rxn06219_c), EC 2.4.1.157, 2.4.1.336
   UDP-glucose + 1,2-Diacyl-sn-glycerol <=> Glcbeta1->3acyl2Gro + UDP  (cytosol)
   Genes: mpz:Marpi_0366

4. ATP:glycerol 3-phosphotransferase (rxn00615_c), EC 2.7.1.30
   ATP + Glycerol <=> ADP + H+ + Glycerol-3-phosphate  (cytosol)

Genes: hef:HPF16_0711, mpz:Marpi_0366, rxy:Rxyl_0854, mhw:ACT01_07725